TBepi2057_SEED_model (celawson87/reverseEcology): genome-scale metabolic model of an organism or community that the file does not name
File TBepi2057.xml in the GitHub repository celawson87/reverseEcology.

The model has 593 reactions, 739 metabolites and 312 genes. Metabolites by compartment: cytosol_0 647, extracellular_0 92.
The model file names no subsystems; reactions are grouped by the subsystem or pathway that their identifiers have in BiGG, VMH, KEGG or MetaCyc, so a group may be only a fragment of its pathway.

Subsystems (reactions, genes):
- Reactions with no subsystem: 177, 95
- Transport: 51, 29
- Exchange and demand reactions: 46, 0
- Purine metabolism: 38, 24
- Fatty acid biosynthesis: 24, 5
- Pyrimidine metabolism: 22, 17
- Phenylalanine, tyrosine and tryptophan biosynthesis: 14, 13
- Cysteine and methionine metabolism: 13, 10
- Glycolysis / Gluconeogenesis: 13, 13
- Citrate cycle (TCA cycle): 11, 9
- Histidine metabolism: 11, 11
- Arginine and proline metabolism: 11, 8
- Glycine, serine and threonine metabolism: 9, 13
- Valine, leucine and isoleucine biosynthesis: 9, 7
- Nicotinate and nicotinamide metabolism: 9, 9
- Pantothenate and CoA biosynthesis: 9, 6
- Folate biosynthesis: 8, 4
- Terpenoid backbone biosynthesis: 7, 5
- Alanine, aspartate and glutamate metabolism: 7, 9
- Ubiquinone and other terpenoid-quinone biosynthesis: 6, 6
- Valine, leucine and isoleucine degradation: 6, 2
- Peptidoglycan biosynthesis: 6, 5
- Vitamin B6 metabolism: 6, 5
- Lysine biosynthesis: 5, 4
- Glycerophospholipid metabolism: 4, 2
- One carbon pool by folate: 4, 2
- Amino sugar and nucleotide sugar metabolism: 4, 4
- Pentose phosphate pathway: 4, 4
- Carotenoid biosynthesis: 3, 1
- D-Glutamine and D-glutamate metabolism: 3, 3
- Galactose metabolism: 3, 3
- Propanoate metabolism: 3, 1
- Glyoxylate and dicarboxylate metabolism: 3, 3
- Pentose and glucuronate interconversions: 2, 2
- L-idonate degradation: 2, 1
- Phenylalanine metabolism: 2, 2
- Methane metabolism: 2, 2
- Pyruvate metabolism: 2, 3
- Inositol phosphate metabolism: 2, 1
- Riboflavin metabolism: 2, 2
- Starch and sucrose metabolism: 2, 1
- Glycerolipid metabolism: 2, 2
- Porphyrin and chlorophyll metabolism: 2, 2
- Fructose and mannose metabolism: 2, 3
- Tryptophan metabolism: 2, 2
- aerobic respiration I (cytochrome c): 2, 4
- Nitrogen metabolism: 2, 1
- Streptomycin biosynthesis: 1, 1
- Thiamine metabolism: 1, 1
- pentose phosphate pathway (oxidative branch) I: 1, 1
- superpathway of chorismate metabolism: 1, 1
- beta-Alanine metabolism: 1, 1
- Glutathione metabolism: 1, 3
- Tyrosine metabolism: 1, 1
- ATP biosynthesis: 1, 5
- sedoheptulose bisphosphate bypass: 1, 1
- Carbon fixation in photosynthetic organisms: 1, 1
- enterobacterial common antigen biosynthesis: 1, 2
- rubber biosynthesis: 1, 2
- Carbon fixation pathways in prokaryotes: 1, 3
- aminopropanol phosphate biosynthesis II: 1, 0
- Tropane, piperidine and pyridine alkaloid biosynthesis: 1, 0
- Lysine degradation: 1, 0

Biomass reaction GramNegativeBiomass auto biomass: 0.010648 Dianteisoheptadecanoylphosphatidylglycerol + 0.00309647 FAD + 0.00309647 2-Demethylmenaquinone 8 + 0.241799 L-Isoleucine + 0.50987 Glycine + 0.010648 Diisoheptadecanoylphosphatidylethanolamine + 0.00309647 NADP + 0.427934 L-Alanine + Protein biosynthesis + 0.0761465 L-Cysteine + 0.010648 Diisoheptadecanoylphosphatidylglycerol + 0.00309647 Zn2+ + 0.0250106 core oligosaccharide lipid A + 35.5403 H2O + 0.127801 L-Methionine + 0.154519 L-Phenylalanine + 0.0159749 dGTP + 0.0250106 Peptidoglycan polymer (n subunits) + 0.120677 L-Tyrosine + 0.00309647 CoA + 0.010648 Dianteisoheptadecanoylphosphatidylethanolamine + 0.00309647 Siroheme + 0.135407 GTP + 0.00309647 Cl- + 0.00309647 5-Methyltetrahydrofolate + 0.184355 L-Proline + 0.0908319 UTP + 0.00309647 Tetrahydrofolate + 0.00309647 Cu2+ + 0.352233 L-Valine + 0.010648 Stearoylcardiolipin (B. subtilis) + 0.00309647 10-Formyltetrahydrofolate + 0.375389 L-Leucine + 0.00309647 Spermidine + 0.00309647 Mn2+ + 0.00309647 Mg + 0.200831 L-Aspartate + 0.211073 L-Threonine + 0.285438 L-Lysine + 0.00309647 Putrescine + 0.00309647 Sulfate + 0.010648 Phosphatidylglycerol dioctadecanoyl + 0.010648 Isoheptadecanoylcardiolipin (B. subtilis) + 0.0792636 L-Histidine + 0.0472019 L-Tryptophan + RNA transcription + 0.00309647 TPP + 0.200831 L-Asparagine + 0.0250106 Bactoprenyl diphosphate + 0.179456 L-Serine + 0.219088 L-Glutamine + DNA replication + 0.00309647 Riboflavin + 0.00309647 Ca2+ + 0.0159749 dCTP + 0.00309647 Fe2+ + 0.010648 Anteisoheptadecanoylcardiolipin (B. subtilis) + 0.00309647 GSH + 0.00309647 Pyridoxal phosphate + 0.00309647 NAD + 0.00309647 Calomide + 0.00309647 Menaquinone 8 + 0.0160665 TTP + 0.00309647 Co2+ + 0.00309647 K+ + 0.0160665 dATP + 0.00309647 Ubiquinone-8 + 40.1102 ATP + 0.00309647 fe3 + 0.00309647 ACP + 0.00309647 S-Adenosyl-L-methionine + 0.0841036 CTP + 0.010648 phosphatidylethanolamine dioctadecanoyl + 0.246697 L-Arginine + 0.00309647 Heme + 0.219088 L-Glutamate => 40 ADP + 0.0250106 Peptidoglycan polymer (n-1 subunits) + 0.00309647 Dimethylbenzimidazole + 40 H+ + 0.00309647 Cobinamide + 0.00309647 apo-ACP + Biomass + 0.484601 PPi + 39.9969 Phosphate